One subsystem of iIS312_Trypomastigote_20260219_7027 (ranaabarghout/kinGEMs), a genome-scale metabolic model of an organism or community that the file does not name: 35 reactions.
The model file names no subsystems; reactions are grouped by the subsystem or pathway that their identifiers have in BiGG, VMH, KEGG or MetaCyc, so a group may be only a fragment of its pathway.

1. Glycine passive transport to mitochondria
   Glycine [cytosol] -> Glycine [mitochondria]

2. Pyruvate mitochondrial transport via proton symport
   H+ [cytosol] + Pyruvate [cytosol] -> H+ [mitochondria] + Pyruvate [mitochondria]

3. Proline/H+ symporter, mitochondrial
   H+ [cytosol] + L-Proline [cytosol] -> H+ [mitochondria] + L-Proline [mitochondria]

4. Acetyl-CoATransporter(mito/cytosol)
   Acetyl-CoA [cytosol] -> Acetyl-CoA [mitochondria]

5. CoA transporter  mitochondrial   irreversible
   CoA [cytosol] -> CoA [mitochondria]

6. Phosphate transporter  mitochondrial
   H+ [cytosol] + Phosphate [cytosol] -> H+ [mitochondria] + Phosphate [mitochondria]

7. NH3 mitochondrial transport
   Ammonium [cytosol] -> Ammonium [mitochondria]

8. ADP/ATP transporter, mitochondrial, EC 2.7.4.6
   ADP C10H12N5O10P2 [cytosol] + ATP C10H12N5O13P3 [mitochondria] -> ADP C10H12N5O10P2 [mitochondria] + ATP C10H12N5O13P3 [cytosol]

9. O2 transport  diffusion
   O2 [cytosol] -> O2 [mitochondria]

10. Oxaloacetatetransporter,mitochondrion
   Oxaloacetate [cytosol] -> Oxaloacetate [mitochondria]

11. Acetate transport  mitochondrial
   Acetate [cytosol] -> Acetate [mitochondria]

12. CO2 transport  diffusion   mitochondrial
   CO2 [cytosol] -> CO2 [mitochondria]

13. Alanine transport from mitochondia to cytoplasm
   L-Alanine [mitochondria] -> L-Alanine [cytosol]

14. H2O transport  mitochondrial
   H2O [cytosol] -> H2O [mitochondria]

15. Threonine mitochondrial transport via proton symport
   H+ [cytosol] + L-Threonine [cytosol] -> H+ [mitochondria] + L-Threonine [mitochondria]

16. CMP transport, mitochondria
   CMP [cytosol] -> CMP [mitochondria]

17. Glycerol 3 phosphate shuttle
   Glycerol 3-phosphate [cytosol] -> Glycerol 3-phosphate [mitochondria]

18. L-glutamine transport via electroneutral transporter
   L-Glutamine [cytosol] -> L-Glutamine [mitochondria]

19. Glutamate transport  uniporter   mitochondrial
   L-Glutamate [cytosol] -> L-Glutamate [mitochondria]

20. 12dgr LM transport
   1 2 Diacylglycerol L major [cytosol] -> 1 2 Diacylglycerol L major [mitochondria]

21. Acetoacetate transport via diffusion, mitochondria
   Acetoacetate [cytosol] -> Acetoacetate [mitochondria]

22. Facilitated diffusion
   DTMP [cytosol] -> DTMP [mitochondria]

23. Thymd transport
   Thymidine [cytosol] -> Thymidine [mitochondria]

24. ACP exchange
   Acyl carrier protein [cytosol] -> Acyl carrier protein [mitochondria]

25. 3mgcoa transport
   3-Methylglutaconyl-CoA [cytosol] -> 3-Methylglutaconyl-CoA [mitochondria]

26. Leucine mitochondrial transport
   L-Leucine [cytosol] -> L-Leucine [mitochondria]

27. Valine reversible mitochondrial transport
   L-Valine [cytosol] -> L-Valine [mitochondria]

28. Palmitoyl-CoA transport (mitochondria)
   Palmitoyl-CoA (n-C16:0CoA) [mitochondria] -> Palmitoyl-CoA (n-C16:0CoA) [cytosol]

29. Glutathione(ox)transport,mitochondrial
   Oxidized glutathione [cytosol] -> Oxidized glutathione [mitochondria]

30. Tyrosine mitochondrial transport via proton symport
   H+ [cytosol] + L-Tyrosine [cytosol] -> H+ [mitochondria] + L-Tyrosine [mitochondria]

31. Dicarboxylate/tricarboxylate carrier (mal:akg), mitochondrial
   2-Oxoglutarate [mitochondria] + L-Malate [cytosol] -> 2-Oxoglutarate [cytosol] + L-Malate [mitochondria]

32. Citrate transport  mitochondrial
   Citrate [cytosol] + L-Malate [mitochondria] -> Citrate [mitochondria] + L-Malate [cytosol]

33. Dicarboxylate transport, mitochondrial
   L-Malate [cytosol] + Succinate [mitochondria] -> L-Malate [mitochondria] + Succinate [cytosol]

34. Aspartate glutamate transporter
   L-Aspartate [mitochondria] + L-Glutamate [cytosol] -> L-Aspartate [cytosol] + L-Glutamate [mitochondria]

35. Aspartatetransport,mitochondrion
   L-Aspartate [cytosol] -> L-Aspartate [mitochondria]

Subsystem: Transport, Mitochondrial